One subsystem of Fig3A_workspace (cristalzucsd/Achromobacter_xylosoxidans), a genome-scale metabolic model of Achromobacter: 9 reactions.

Boundary reactions, extracellular space, leaves the system: 2-Oxobutanoate; Glyoxylate; Glycogen; Gamma-glutamyl-gamma aminobutyric acid; 4-Hydroxybenzoate; Oxalate; N-Acetyl-L-glutamate; D-Glutamate; L-Citrulline.

Subsystem: Exchange Reaction